Cardiolipin Biosynthesis CL(18:0/16:0/22:6(4Z,7Z,10Z,13Z,16Z,19Z)/20:2(11Z,14Z)) (SMP0212180)

Organism: Homo sapiens
Category: Metabolite Pathway / Metabolic

Description
Cardiolipin (CL) is an important component of the inner mitochondrial membrane where it constitutes about 20% of the total lipid composition. It is essential for the optimal function of numerous enzymes that are involved in mitochondrial energy metabolism (Wikipedia). Cardiolipin biosynthesis occurs mainly in the mitochondria, but there also exists an alternative synthesis route for CDP-diacylglycerol that takes place in the endoplasmic reticulum. This second route may supplement this pathway. All membrane-localized enzymes are coloured dark green in the image. First, dihydroxyacetone phosphate (or glycerone phosphate) from glycolysis is used by the cytosolic enzyme glycerol-3-phosphate dehydrogenase [NAD(+)] to synthesize sn-glycerol 3-phosphate. Second, the mitochondrial outer membrane enzyme glycerol-3-phosphate acyltransferase esterifies an acyl-group to the sn-1 position of sn-glycerol 3-phosphate to form 1-acyl-sn-glycerol 3-phosphate (lysophosphatidic acid or LPA). Third, the enzyme 1-acyl-sn-glycerol-3-phosphate acyltransferase converts LPA into phosphatidic acid (PA or 1,2-diacyl-sn-glycerol 3-phosphate) by esterifying an acyl-group to the sn-2 position of the glycerol backbone. PA is then transferred to the inner mitochondrial membrane to continue cardiolipin synthesis. Fourth, magnesium-dependent phosphatidate cytidylyltransferase catalyzes the conversion of PA into CDP-diacylglycerol. Fifth, CDP-diacylglycerol--glycerol-3-phosphate 3-phosphatidyltransferase synthesizes phosphatidylglycerophosphate (PGP). Sixth, phosphatidylglycerophosphatase and protein-tyrosine phosphatase dephosphorylates PGP to form phosphatidylglycerol (PG). Last, cardiolipin synthase catalyzes the synthesis of cardiolipin by transferring a phosphatidyl group from a second CDP-diacylglycerol to PG. It requires a divalent metal cation cofactor.

Reactions among these elements
1. Cytidine triphosphate + PA(18:0/16:0) => Pyrophosphate + CDP-DG(18:0/16:0); enzyme: Phosphatidate cytidylyltransferase 2 (CDS2)
2. Dihydroxyacetone phosphate + NADH => Glycerol 3-phosphate + NAD; enzyme: Glycerol-3-phosphate dehydrogenase [NAD(+)], cytoplasmic (GPD1)
3. CDP-DG(18:0/16:0) + Glycerol 3-phosphate => PGP(18:0/16:0) + Cytidine monophosphate; enzyme: CDP-diacylglycerol--glycerol-3-phosphate 3-phosphatidyltransferase, mitochondrial (PGS1)

Proteins
Glycerol-3-phosphate dehydrogenase [NAD(+)], cytoplasmic (GPD1, P21695); 1-Acyl-sn-glycerol-3-phosphate acyltransferase epsilon (AGPAT5, Q9NUQ2); Phosphatidate cytidylyltransferase 2 (CDS2, O95674); CDP-diacylglycerol--glycerol-3-phosphate 3-phosphatidyltransferase, mitochondrial (PGS1, Q32NB8); Phosphatidylglycerophosphatase and protein-tyrosine phosphatase 1 (PTPMT1, Q8WUK0); Cardiolipin synthase (CRLS1, Q9UJA2); Glycerol-3-phosphate acyltransferase

Genes in the diagram
GPAM

Metabolites
CDP-DG(18:0/16:0); CDP-DG(22:6(4Z,7Z,10Z,13Z,16Z,19Z)/20:2(11Z,14Z)); Coenzyme A; Cytidine monophosphate; Cytidine triphosphate; Dihydroxyacetone phosphate; Glycerol 3-phosphate; Heptadecanoyl-CoA; Hydrogen Ion; LysoPA(18:0/0:0); NAD; NADH; PA(18:0/16:0); PG(16:0/16:0); PGP(18:0/16:0); Phosphate; Pyrophosphate; Water

References
PMID 16678169, PMID 21173190, PMID 22409430, PMID 18238778, PMID 16460752, PMID 24549054, PMID 7772607, PMID 14702039, PMID 17974005